One subsystem of SRR9220080.asm1 (Gibbons-Lab/2021_microbiome_course_data), a genome-scale metabolic model of an organism or community that the file does not name: 5 reactions and 3 genes.
The model file names no subsystems; reactions are grouped by the subsystem or pathway that their identifiers have in BiGG, VMH, KEGG or MetaCyc, so a group may be only a fragment of its pathway.

reaction | equation | compartment | EC | gene rule | PMID
Benzyl alcohol dehydrogenase | Benzyl alcohol + Nicotinamide adenine dinucleotide <=> Benzaldehyde + H+ + Nicotinamide adenine dinucleotide - reduced | cytosol | 1.1.1.1, 1.1.1.21, 1.1.1.90 | k141_80_125 | -
Benzaldehyde dehydrogenase | Benzaldehyde + H2O + Nicotinamide adenine dinucleotide <=> Benzoate + 2 H+ + Nicotinamide adenine dinucleotide - reduced | cytosol | 1.2.1.28, 1.2.1.29 | - | -
Succinyl:benzoate CoA transferase | Benzoate + 4 H+ + Succinyl-CoA <=> Benzoyl-CoA + Succinate | cytosol | - | - | -
Benzoylsuccinyl-CoA thiolase | Coenzyme A + 4 H+ + O-Succinylbenzoyl-CoA <=> Benzoyl-CoA + Succinyl-CoA | cytosol | - | - | -
2-[hydroxy(phenyl)methyl]-succinyl-CoA dehydrogenase | (Hydroxymethylphenyl)succinyl-CoA + Nicotinamide adenine dinucleotide <=> H+ + Nicotinamide adenine dinucleotide - reduced + O-Succinylbenzoyl-CoA | cytosol | - | k141_16_181 and k141_16_485 | -

Subsystem: Aromatic Compound degradation